One subsystem of AGORA2 Bacillus cereus m1293, a genome-scale metabolic model of Bacillus cereus m1293, version 2.01: 204 reactions and 239 genes (part 2 of 2).

reaction | equation | compartment | EC | gene rule | PMID
Glycerol Transport via Channel | Glycerol [cytosol] <-> Glycerol [extracellular space] | several | - | BCERE0001_RS04895 | -
Glycyl-L-glutamine transport via ABC system | ATP [cytosol] + Glycyl-L-glutamine [extracellular space] + Water [cytosol] -> ADP [cytosol] + Glycyl-L-glutamine [cytosol] + proton [cytosol] + hydrogenphosphate [cytosol] | several | - | (BCERE0001_RS21410 or BCERE0001_RS00925 or BCERE0001_RS04395 or BCERE0001_RS01070 or BCERE0001_RS05665) or (BCERE0001_RS10775 or BCERE0001_RS05655 or BCERE0001_RS21395 or BCERE0001_RS03910 or BCERE0001_RS04385 or BCERE0001_RS11360 or BCERE0001_RS00915) or (BCERE0001_RS05660 or BCERE0001_RS03070 or BCERE0001_RS00920 or BCERE0001_RS04390 or BCERE0001_RS01075 or BCERE0001_RS21405) or (BCERE0001_RS04105 or BCERE0001_RS03050 or BCERE0001_RS05645 or BCERE0001_RS04375 or BCERE0001_RS16590 or BCERE0001_RS16585 or BCERE0001_RS08630 or BCERE0001_RS16595 or BCERE0001_RS08790 or BCERE0001_RS04930 or BCERE0001_RS13485 or BCERE0001_RS21390 or BCERE0001_RS00955 or BCERE0001_RS13325 or BCERE0001_RS00960 or BCERE0001_RS00930) | -
Glycyl-L-glutamate transport via ABC system | ATP [cytosol] + Glycyl-L-glutamate [extracellular space] + Water [cytosol] -> ADP [cytosol] + Glycyl-L-glutamate [cytosol] + proton [cytosol] + hydrogenphosphate [cytosol] | several | - | (BCERE0001_RS05665 or BCERE0001_RS00925 or BCERE0001_RS21410 or BCERE0001_RS04395 or BCERE0001_RS01070) or (BCERE0001_RS10775 or BCERE0001_RS05655 or BCERE0001_RS21395 or BCERE0001_RS03910 or BCERE0001_RS04385 or BCERE0001_RS11360 or BCERE0001_RS00915) or (BCERE0001_RS04390 or BCERE0001_RS01075 or BCERE0001_RS21405 or BCERE0001_RS05660 or BCERE0001_RS00920 or BCERE0001_RS03070) or (BCERE0001_RS03050 or BCERE0001_RS05645 or BCERE0001_RS04375 or BCERE0001_RS04105 or BCERE0001_RS16590 or BCERE0001_RS16585 or BCERE0001_RS08630 or BCERE0001_RS13485 or BCERE0001_RS21390 or BCERE0001_RS04930 or BCERE0001_RS13325 or BCERE0001_RS00960 or BCERE0001_RS00955 or BCERE0001_RS00930 or BCERE0001_RS08790 or BCERE0001_RS16595) | -
Transport of Glycylleucine by the Apical Pept1 Amino Acid Transporters | Glycylleucine [extracellular space] + proton [extracellular space] -> Glycylleucine [cytosol] + proton [cytosol] | several | - | (BCERE0001_RS21410 or BCERE0001_RS00925 or BCERE0001_RS01070 or BCERE0001_RS04395 or BCERE0001_RS05665) or (BCERE0001_RS21395 or BCERE0001_RS05655 or BCERE0001_RS10775 or BCERE0001_RS03910 or BCERE0001_RS00915 or BCERE0001_RS11360 or BCERE0001_RS04385) or (BCERE0001_RS04390 or BCERE0001_RS01075 or BCERE0001_RS21405 or BCERE0001_RS03070 or BCERE0001_RS05660 or BCERE0001_RS00920) or (BCERE0001_RS16590 or BCERE0001_RS04105 or BCERE0001_RS03050 or BCERE0001_RS04375 or BCERE0001_RS05645 or BCERE0001_RS16595 or BCERE0001_RS08790 or BCERE0001_RS04930 or BCERE0001_RS13485 or BCERE0001_RS21390 or BCERE0001_RS00960 or BCERE0001_RS13325 or BCERE0001_RS00930 or BCERE0001_RS00955 or BCERE0001_RS16585 or BCERE0001_RS08630) | -
Glycyl-L-methionine transport via ABC system | ATP [cytosol] + Glycyl-L-methionine [extracellular space] + Water [cytosol] -> ADP [cytosol] + Glycyl-L-methionine [cytosol] + proton [cytosol] + hydrogenphosphate [cytosol] | several | - | (BCERE0001_RS04395 or BCERE0001_RS01070 or BCERE0001_RS21410 or BCERE0001_RS00925 or BCERE0001_RS05665) or (BCERE0001_RS03910 or BCERE0001_RS11360 or BCERE0001_RS04385 or BCERE0001_RS00915 or BCERE0001_RS21395 or BCERE0001_RS05655 or BCERE0001_RS10775) or (BCERE0001_RS04390 or BCERE0001_RS01075 or BCERE0001_RS21405 or BCERE0001_RS05660 or BCERE0001_RS00920 or BCERE0001_RS03070) or (BCERE0001_RS16590 or BCERE0001_RS03050 or BCERE0001_RS05645 or BCERE0001_RS04375 or BCERE0001_RS04105 or BCERE0001_RS04930 or BCERE0001_RS13485 or BCERE0001_RS21390 or BCERE0001_RS13325 or BCERE0001_RS00960 or BCERE0001_RS00930 or BCERE0001_RS00955 or BCERE0001_RS16595 or BCERE0001_RS08790 or BCERE0001_RS16585 or BCERE0001_RS08630) | -
Glycyl-L-phenylalanine transport via ABC system | ATP [cytosol] + Glycylphenylalanine [extracellular space] + Water [cytosol] -> ADP [cytosol] + Glycylphenylalanine [cytosol] + proton [cytosol] + hydrogenphosphate [cytosol] | several | - | (BCERE0001_RS01070 or BCERE0001_RS04395 or BCERE0001_RS00925 or BCERE0001_RS21410 or BCERE0001_RS05665) or (BCERE0001_RS05655 or BCERE0001_RS10775 or BCERE0001_RS21395 or BCERE0001_RS00915 or BCERE0001_RS11360 or BCERE0001_RS04385 or BCERE0001_RS03910) or (BCERE0001_RS03070 or BCERE0001_RS05660 or BCERE0001_RS00920 or BCERE0001_RS21405 or BCERE0001_RS01075 or BCERE0001_RS04390) or (BCERE0001_RS04105 or BCERE0001_RS04375 or BCERE0001_RS05645 or BCERE0001_RS03050 or BCERE0001_RS16590 or BCERE0001_RS08630 or BCERE0001_RS16585 or BCERE0001_RS16595 or BCERE0001_RS08790 or BCERE0001_RS13325 or BCERE0001_RS00960 or BCERE0001_RS00955 or BCERE0001_RS00930 or BCERE0001_RS04930 or BCERE0001_RS13485 or BCERE0001_RS21390) | -
Glycyl-L-proline transport via ABC system | ATP [cytosol] + Glycylproline [extracellular space] + Water [cytosol] -> ADP [cytosol] + Glycylproline [cytosol] + proton [cytosol] + hydrogenphosphate [cytosol] | several | - | (BCERE0001_RS05665 or BCERE0001_RS00925 or BCERE0001_RS21410 or BCERE0001_RS01070 or BCERE0001_RS04395) or (BCERE0001_RS21395 or BCERE0001_RS10775 or BCERE0001_RS05655 or BCERE0001_RS11360 or BCERE0001_RS04385 or BCERE0001_RS00915 or BCERE0001_RS03910) or (BCERE0001_RS01075 or BCERE0001_RS04390 or BCERE0001_RS21405 or BCERE0001_RS05660 or BCERE0001_RS00920 or BCERE0001_RS03070) or (BCERE0001_RS16585 or BCERE0001_RS08630 or BCERE0001_RS04930 or BCERE0001_RS21390 or BCERE0001_RS13485 or BCERE0001_RS00955 or BCERE0001_RS13325 or BCERE0001_RS00960 or BCERE0001_RS00930 or BCERE0001_RS16595 or BCERE0001_RS08790 or BCERE0001_RS03050 or BCERE0001_RS05645 or BCERE0001_RS04375 or BCERE0001_RS04105 or BCERE0001_RS16590) | -
Glycyl-L-tyrosine transport via ABC system | ATP [cytosol] + Glycyl-L-tyrosine [extracellular space] + Water [cytosol] -> ADP [cytosol] + Glycyl-L-tyrosine [cytosol] + proton [cytosol] + hydrogenphosphate [cytosol] | several | - | (BCERE0001_RS05665 or BCERE0001_RS01070 or BCERE0001_RS04395 or BCERE0001_RS21410 or BCERE0001_RS00925) or (BCERE0001_RS03910 or BCERE0001_RS04385 or BCERE0001_RS11360 or BCERE0001_RS00915 or BCERE0001_RS21395 or BCERE0001_RS10775 or BCERE0001_RS05655) or (BCERE0001_RS05660 or BCERE0001_RS00920 or BCERE0001_RS03070 or BCERE0001_RS01075 or BCERE0001_RS04390 or BCERE0001_RS21405) or (BCERE0001_RS08790 or BCERE0001_RS16595 or BCERE0001_RS00955 or BCERE0001_RS13325 or BCERE0001_RS00960 or BCERE0001_RS00930 or BCERE0001_RS13485 or BCERE0001_RS21390 or BCERE0001_RS04930 or BCERE0001_RS08630 or BCERE0001_RS16585 or BCERE0001_RS16590 or BCERE0001_RS04105 or BCERE0001_RS04375 or BCERE0001_RS05645 or BCERE0001_RS03050) | -
Glycine Reversible Transport via Proton Symport | Glycine [extracellular space] + proton [extracellular space] <-> Glycine [cytosol] + proton [cytosol] | several | - | 526973.3.1943_7.peg | -
H2O Transport via Diffusion | Water [extracellular space] <-> Water [cytosol] | several | - | - | -
h2s transport (diffusion) | Hydrogen sulfide [extracellular space] <-> Hydrogen sulfide [cytosol] | several | - | - | -
Heme transport via ABC system | ATP [cytosol] + Water [cytosol] + Protoheme [extracellular space] -> ADP [cytosol] + proton [cytosol] + Protoheme [cytosol] + hydrogenphosphate [cytosol] | several | 3.6.3.41 | - | -
hexanesulfonate transport via ABC system | ATP [cytosol] + Water [cytosol] + hexanesulfonate [extracellular space] -> ADP [cytosol] + proton [cytosol] + hexanesulfonate [cytosol] + hydrogenphosphate [cytosol] | several | - | BCERE0001_RS13665 and BCERE0001_RS13670 and BCERE0001_RS13660 | -
Mercury (Hg+2) ABC transporter | ATP [cytosol] + Water [cytosol] + Hg2+ [cytosol] -> ADP [cytosol] + proton [cytosol] + Hg2+ [extracellular space] + hydrogenphosphate [cytosol] | several | - | BCERE0001_RS17750 or BCERE0001_RS02010 | -
L-histidine reversible transport via proton symport | proton [extracellular space] + L-histidine [extracellular space] <-> proton [cytosol] + L-histidine [cytosol] | several | - | - | -
Hypoxanthine transport irreversible | Hypoxanthine [extracellular space] -> Hypoxanthine [cytosol] | several | - | BCERE0001_RS03565 or BCERE0001_RS03250 | -
L-isoleucine transport via ABC system | ATP [cytosol] + Water [cytosol] + L-isoleucine [extracellular space] -> ADP [cytosol] + proton [cytosol] + L-isoleucine [cytosol] + hydrogenphosphate [cytosol] | several | - | 526973.3.3231_26.peg or 526973.3.3232_23.peg or 526973.3.3233_24.peg or 526973.3.3234_25.peg or 526973.3.3235_22.peg | -
L-isoleucine reversible transport via proton symport | proton [extracellular space] + L-isoleucine [extracellular space] <-> proton [cytosol] + L-isoleucine [cytosol] | several | - | BCERE0001_RS09730 or BCERE0001_RS03230 or BCERE0001_RS06930 or BCERE0001_RS03915 or BCERE0001_RS21650 | -
Transport of L-Isoleucine  via Sodium Symport | L-isoleucine [extracellular space] + Sodium [extracellular space] -> L-isoleucine [cytosol] + Sodium [cytosol] | several | - | 526973.3.1940_27.peg or 526973.3.1941_28.peg or 526973.3.2142_27.peg or 526973.3.2778_27.peg or 526973.3.3254_27.peg or 526973.3.3255_27.peg or 526973.3.3400_27.peg | -
Inosine Transport in via Proton Symport, Reversible | proton [extracellular space] + Inosine [extracellular space] <-> proton [cytosol] + Inosine [cytosol] | several | - | BCERE0001_RS02775 or BCERE0001_RS24900 | -
isethionate transport via ABC system | ATP [cytosol] + Water [cytosol] + Isethionic acid [extracellular space] -> ADP [cytosol] + proton [cytosol] + Isethionic acid [cytosol] + hydrogenphosphate [cytosol] | several | - | BCERE0001_RS13660 and BCERE0001_RS13670 and BCERE0001_RS13665 | -
Isoniazid permease | Isoniazid [extracellular space] <-> Isoniazid [cytosol] | several | - | - | -
Lactose transport via PEP:Pyr PTS | Lactose [extracellular space] + Phosphoenolpyruvate [cytosol] -> Lactose 6-phosphate [cytosol] + Pyruvate [cytosol] | several | 2.8.3.1 | BCERE0001_RS26745 or BCERE0001_RS26750 or BCERE0001_RS26745 | -
L-cysteate transport via ABC system | L-cysteate(1-) [extracellular space] + ATP [cytosol] + Water [cytosol] -> L-cysteate(1-) [cytosol] + ADP [cytosol] + proton [cytosol] + hydrogenphosphate [cytosol] | several | - | BCERE0001_RS13665 and BCERE0001_RS13670 and BCERE0001_RS13660 | -
L-leucine transport via ABC system | ATP [cytosol] + Water [cytosol] + L-leucine [extracellular space] -> ADP [cytosol] + proton [cytosol] + L-leucine [cytosol] + hydrogenphosphate [cytosol] | several | - | 526973.3.3231_26.peg or 526973.3.3232_23.peg or 526973.3.3233_24.peg or 526973.3.3234_25.peg or 526973.3.3235_22.peg | -
L-leucine reversible transport via proton symport | proton [extracellular space] + L-leucine [extracellular space] <-> proton [cytosol] + L-leucine [cytosol] | several | - | BCERE0001_RS03230 or BCERE0001_RS09730 or BCERE0001_RS06930 or BCERE0001_RS21650 or BCERE0001_RS03915 | -
Transport of L-Leucine via Sodium Symport | L-leucine [extracellular space] + Sodium [extracellular space] -> L-leucine [cytosol] + Sodium [cytosol] | several | - | 526973.3.1940_27.peg or 526973.3.1941_28.peg or 526973.3.2142_27.peg or 526973.3.2778_27.peg or 526973.3.3254_27.peg or 526973.3.3255_27.peg or 526973.3.3400_27.peg | -
L-lysine transport out via proton antiport (cytoplasm to extracellular) | proton [extracellular space] + L-lysine [cytosol] -> proton [cytosol] + L-lysine [extracellular space] | several | - | BCERE0001_RS26180 or BCERE0001_RS07820 or BCERE0001_RS14160 or BCERE0001_RS10550 | -
L-Lactate Reversible Transport via Proton Symport | proton [extracellular space] + L-lactate [extracellular space] <-> proton [cytosol] + L-lactate [cytosol] | several | - | BCERE0001_RS02795 or WP_000109110.1 or BCERE0001_RS05965 or BCERE0001_RS24865 or WP_001099319.1 | -
maltohexaose transport via ABC system | ATP [cytosol] + Water [cytosol] + Maltohexaose [extracellular space] -> ADP [cytosol] + proton [cytosol] + Maltohexaose [cytosol] + hydrogenphosphate [cytosol] | several | - | BCERE0001_RS18800 or BCERE0001_RS18795 or BCERE0001_RS18820 or BCERE0001_RS18805 | -
Maltotriose transport via ABC system | ATP [cytosol] + Water [cytosol] + maltotriose [extracellular space] -> ADP [cytosol] + proton [cytosol] + maltotriose [cytosol] + hydrogenphosphate [cytosol] | several | 3.6.3 | BCERE0001_RS18795 and BCERE0001_RS18820 and BCERE0001_RS18800 and BCERE0001_RS18805 | -
maltose transport via ABC system | ATP [cytosol] + Water [cytosol] + Maltose [extracellular space] -> ADP [cytosol] + proton [cytosol] + Maltose [cytosol] + hydrogenphosphate [cytosol] | several | 3.6.3.19 | BCERE0001_RS18820 or (BCERE0001_RS18805 and BCERE0001_RS18800 and BCERE0001_RS18795) | -
maltose transport via PEP:Pyr PTS | Maltose [extracellular space] + Phosphoenolpyruvate [cytosol] -> Maltose 6-phosphate [cytosol] + Pyruvate [cytosol] | several | - | BCERE0001_RS18995 and BCERE0001_RS01850 and BCERE0001_RS01850 and unknown gene | -
Malate transport via proton symport (2 H) | 2 proton [extracellular space] + L-malate [extracellular space] -> 2 proton [cytosol] + L-malate [cytosol] | several | - | BCERE0001_RS16600 | -
D-mannose transport via PEP:Pyr PTS | D-Mannose [extracellular space] + Phosphoenolpyruvate [cytosol] -> D-Mannose 6-phosphate [cytosol] + Pyruvate [cytosol] | several | - | unknown genes and BCERE0001_RS18995 | -
Methanol Diffusion | methanol [extracellular space] <-> methanol [cytosol] | several | - | - | -
L-methionyl-L-alanine transport via ABC system | ATP [cytosol] + Water [cytosol] + L-methionyl-L-alanine [extracellular space] -> ADP [cytosol] + proton [cytosol] + L-methionyl-L-alanine [cytosol] + hydrogenphosphate [cytosol] | several | - | (BCERE0001_RS05665 or BCERE0001_RS21410 or BCERE0001_RS00925 or BCERE0001_RS04395 or BCERE0001_RS01070) or (BCERE0001_RS10775 or BCERE0001_RS05655 or BCERE0001_RS21395 or BCERE0001_RS03910 or BCERE0001_RS04385 or BCERE0001_RS11360 or BCERE0001_RS00915) or (BCERE0001_RS05660 or BCERE0001_RS00920 or BCERE0001_RS03070 or BCERE0001_RS01075 or BCERE0001_RS04390 or BCERE0001_RS21405) or (BCERE0001_RS08630 or BCERE0001_RS16585 or BCERE0001_RS08790 or BCERE0001_RS16595 or BCERE0001_RS00960 or BCERE0001_RS13325 or BCERE0001_RS00930 or BCERE0001_RS00955 or BCERE0001_RS13485 or BCERE0001_RS21390 or BCERE0001_RS04930 or BCERE0001_RS04105 or BCERE0001_RS05645 or BCERE0001_RS04375 or BCERE0001_RS03050 or BCERE0001_RS16590) | -
D-methionine transport via ABC system | ATP [cytosol] + Water [cytosol] + D-Methionine [extracellular space] -> ADP [cytosol] + proton [cytosol] + D-Methionine [cytosol] + hydrogenphosphate [cytosol] | several | - | (BCERE0001_RS23545 or BCERE0001_RS01545 or BCERE0001_RS00775 or WP_000722403.1 or BCERE0001_RS23550) and (BCERE0001_RS01550 or BCERE0001_RS00785 or BCERE0001_RS23540) and unknown gene | -
L-methionine S-oxide transport via ABC system | ATP [cytosol] + Water [cytosol] + L-Methionine Sulfoxide [extracellular space] -> ADP [cytosol] + proton [cytosol] + L-Methionine Sulfoxide [cytosol] + hydrogenphosphate [cytosol] | several | - | (BCERE0001_RS00775 or BCERE0001_RS01545 or BCERE0001_RS23545 or BCERE0001_RS23550 or WP_000722403.1) and unknown gene and (BCERE0001_RS23540 or BCERE0001_RS00785 or BCERE0001_RS01550) | -
L-methionine R-oxide transport via ABC system | ATP [cytosol] + Water [cytosol] + L-methionine-R-sulfoxide [extracellular space] -> ADP [cytosol] + proton [cytosol] + L-methionine-R-sulfoxide [cytosol] + hydrogenphosphate [cytosol] | several | - | (BCERE0001_RS23550 or WP_000722403.1 or BCERE0001_RS01545 or BCERE0001_RS00775 or BCERE0001_RS23545) and unknown gene and (BCERE0001_RS23540 or BCERE0001_RS00785 or BCERE0001_RS01550) | -
L-methionine transport via ABC system | ATP [cytosol] + Water [cytosol] + L-methionine [extracellular space] -> ADP [cytosol] + proton [cytosol] + L-methionine [cytosol] + hydrogenphosphate [cytosol] | several | - | 526973.3.2583_25.peg or 526973.3.2584_23.peg or 526973.3.2585_24.peg or 526973.3.4046_28.peg or 526973.3.4047_27.peg or 526973.3.4048_26.peg or 526973.3.775_23.peg or 526973.3.776_24.peg or 526973.3.778_25.peg or 526973.3.980_23.peg | -
L-methionine reversible transport via proton symport | proton [extracellular space] + L-methionine [extracellular space] <-> proton [cytosol] + L-methionine [cytosol] | several | - | 526973.3.2771.peg | -
Menaquinone Secretion/ Uptake (Menaquinone 8) | Menaquinone 8 [cytosol] <-> Menaquinone 8 [extracellular space] | several | - | - | -
mannitol transport via PEP:Pyr PTS | D-Mannitol [extracellular space] + Phosphoenolpyruvate [cytosol] -> D-Mannitol 1-phosphate [cytosol] + Pyruvate [cytosol] | several | - | BCERE0001_RS18995 and unknown genes | -
manganese transport in via proton symport | proton [extracellular space] + Mn2+ [extracellular space] -> proton [cytosol] + Mn2+ [cytosol] | several | - | BCERE0001_RS08800 | -
molybdate transport via ABC system | ATP [cytosol] + Water [cytosol] + Molybdate [extracellular space] -> ADP [cytosol] + proton [cytosol] + Molybdate [cytosol] + hydrogenphosphate [cytosol] | several | 3.6.3.29 | BCERE0001_RS00990 | -
MOPS transport via ABC system | ATP [cytosol] + Water [cytosol] + 3-(n-Morpholino)Propanesulfonic Acid [extracellular space] -> ADP [cytosol] + proton [cytosol] + 3-(n-Morpholino)Propanesulfonic Acid [cytosol] + hydrogenphosphate [cytosol] | several | - | BCERE0001_RS13670 and BCERE0001_RS13665 and BCERE0001_RS13660 | -
Menaquinone 7 secretion | Menaquinone 7 [cytosol] -> Menaquinone 7 [extracellular space] | several | - | - | -
methanesulfonate transport via ABC system (periplasm) | ATP [cytosol] + Water [cytosol] + methanesulfonate [extracellular space] -> ADP [cytosol] + proton [cytosol] + methanesulfonate [cytosol] + hydrogenphosphate [cytosol] | several | - | BCERE0001_RS13660 and BCERE0001_RS13670 and BCERE0001_RS13665 | -
Uptake of Nicotinic Acid | Nicotinate [extracellular space] -> Nicotinate [cytosol] | several | - | 526973.3.1281.peg | -
Sodium Proton Antiporter (H:Na Is 1:1) | proton [extracellular space] + Sodium [cytosol] <-> proton [cytosol] + Sodium [extracellular space] | several | - | (BCERE0001_RS24080 or BCERE0001_RS21610) or BCERE0001_RS04000 or (BCERE0001_RS03275 or BCERE0001_RS22675) or ((BCERE0001_RS01685 or WP_000843974.1 or WP_000711545.1 or WP_000253748.1) and (BCERE0001_RS22675 or BCERE0001_RS03275)) | -
Transport of Ammonium ion | Ammonium [extracellular space] <-> Ammonium [cytosol] | several | 3.2.1.18 | - | -
nitrate transport in via proton symport | proton [extracellular space] + Nitrate [extracellular space] -> proton [cytosol] + Nitrate [cytosol] | several | - | BCERE0001_RS09335 | -
nitrate transport in via nitrite antiport | Nitrite [cytosol] + Nitrate [extracellular space] -> Nitrite [extracellular space] + Nitrate [cytosol] | several | - | 526973.3.3320_9.peg | -
O2 transport in via diffusion | O2 [extracellular space] -> O2 [cytosol] | several | - | - | -
Orotate Transporter | proton [extracellular space] + Orotate [extracellular space] -> proton [cytosol] + Orotate [cytosol] | several | - | - | -
Oxalate secretion by diffusion | oxalate(2-) [cytosol] -> oxalate(2-) [extracellular space] | several | - | - | -
Lead (Pb+2) ABC transporter | ATP [cytosol] + Water [cytosol] + Lead [cytosol] -> ADP [cytosol] + proton [cytosol] + Lead [extracellular space] + hydrogenphosphate [cytosol] | several | - | BCERE0001_RS02010 or BCERE0001_RS17750 | -
pimelate transport via diffusion, reversible | Pimelate [extracellular space] <-> Pimelate [cytosol] | several | - | - | -
phosphate transport via ABC system | ATP [cytosol] + Water [cytosol] + hydrogenphosphate [extracellular space] -> ADP [cytosol] + proton [cytosol] + 2 hydrogenphosphate [cytosol] | several | 3.6.3.27 | BCERE0001_RS20155 and (BCERE0001_RS20170 or BCERE0001_RS03360) and (BCERE0001_RS03370 or BCERE0001_RS20160) and (BCERE0001_RS03365 or BCERE0001_RS20165) | -
PIt6b irreversible | proton [extracellular space] + hydrogenphosphate [extracellular space] -> proton [cytosol] + hydrogenphosphate [cytosol] | several | - | BCERE0001_RS06995 | -
PIt7ir | 3 Sodium [extracellular space] + hydrogenphosphate [extracellular space] -> 3 Sodium [cytosol] + hydrogenphosphate [cytosol] | several | - | BCERE0001_RS03830 | -
Pantothenate sodium symporter | Sodium [extracellular space] + (R)-Pantothenate [extracellular space] -> Sodium [cytosol] + (R)-Pantothenate [cytosol] | several | - | 526973.3.2542_1.peg or 526973.3.4806_1.peg or 526973.3.4900.peg | -
Diphosphate export via proton symport | proton [cytosol] + Diphosphate [cytosol] -> proton [extracellular space] + Diphosphate [extracellular space] | several | - | BCERE0001_RS06995 | -
Transport of Proline via Pat4 | L-proline [extracellular space] <-> L-proline [cytosol] | several | - | BCERE0001_RS14110 | -
L proline transport in via proton symport | proton [extracellular space] + L-proline [extracellular space] -> proton [cytosol] + L-proline [cytosol] | several | - | BCERE0001_RS14110 | -
Na+/Proline-L Symporter | Sodium [extracellular space] + L-proline [extracellular space] -> Sodium [cytosol] + L-proline [cytosol] | several | - | BCERE0001_RS05905 | -
Putrescine-ABC transport | ATP [cytosol] + Water [cytosol] + Putrescine [extracellular space] -> ADP [cytosol] + proton [cytosol] + hydrogenphosphate [cytosol] + Putrescine [cytosol] | several | 3.6.3.31 | unknown genes and BCERE0001_RS06140 and BCERE0001_RS06135 and BCERE0001_RS06150 and BCERE0001_RS06145 and unknown gene | -
riboflavin transport in via proton symport reversible | proton [extracellular space] + Riboflavin [extracellular space] <-> proton [cytosol] + Riboflavin [cytosol] | several | - | BCERE0001_RS07225 | -
Riboflavin Transport (ATP Dependent) | ATP [cytosol] + Water [cytosol] + Riboflavin [extracellular space] -> ADP [cytosol] + proton [cytosol] + hydrogenphosphate [cytosol] + Riboflavin [cytosol] | several | - | 526973.3.2836.peg | -
salicin transport via PEP:Pyr PTS | Phosphoenolpyruvate [cytosol] + Salicin [extracellular space] -> Pyruvate [cytosol] + Salicin 6-phosphate [cytosol] | several | - | BCERE0001_RS04525 and unknown gene and BCERE0001_RS04525 and BCERE0001_RS18995 and BCERE0001_RS04525 | -
D sorbitol transport via PEPPyr PTS | Phosphoenolpyruvate [cytosol] + D-glucitol [extracellular space] -> Pyruvate [cytosol] + D-Sorbitol 6-phosphate [cytosol] | several | - | unknown genes and BCERE0001_RS18995 | -
sulfate transport in via proton symport | proton [extracellular space] + sulfate [extracellular space] <-> proton [cytosol] + sulfate [cytosol] | several | - | BCERE0001_RS04245 or BCERE0001_RS03035 | -
spermidine transport via ABC system | ATP [cytosol] + Water [cytosol] + Spermidine [extracellular space] -> ADP [cytosol] + proton [cytosol] + hydrogenphosphate [cytosol] + Spermidine [cytosol] | several | 3.6.3.31 | BCERE0001_RS06150 and BCERE0001_RS06145 and unknown genes and BCERE0001_RS06140 and BCERE0001_RS06135 | -
sucrose transport via PEP:Pyr PTS | Phosphoenolpyruvate [cytosol] + Sucrose [extracellular space] -> Pyruvate [cytosol] + Sucrose 6-phosphate [cytosol] | several | 2.7.1.69 | unknown gene and BCERE0001_RS18995 and unknown genes | -
sulfoacetate transport via ABC system | ATP [cytosol] + Water [cytosol] + sulfoacetate [extracellular space] -> ADP [cytosol] + proton [cytosol] + hydrogenphosphate [cytosol] + sulfoacetate [cytosol] | several | - | BCERE0001_RS13660 and BCERE0001_RS13665 and BCERE0001_RS13670 | -
taurine transport via ABC system | ATP [cytosol] + Water [cytosol] + Taurine [extracellular space] -> ADP [cytosol] + proton [cytosol] + hydrogenphosphate [cytosol] + Taurine [cytosol] | several | 3.6.3.36 | BCERE0001_RS13660 and BCERE0001_RS13665 and BCERE0001_RS13670 | -
Thymidine Transport in via Proton Symport Reversible | proton [extracellular space] + Thymidine [extracellular space] <-> proton [cytosol] + Thymidine [cytosol] | several | - | BCERE0001_RS02775 or BCERE0001_RS24900 | -
thiamine transport via ABC system | ATP [cytosol] + Water [cytosol] + Thiamin [extracellular space] -> ADP [cytosol] + proton [cytosol] + hydrogenphosphate [cytosol] + Thiamin [cytosol] | several | - | 526973.3.1423_25.peg or 526973.3.1424_23.peg or 526973.3.1425_24.peg or 526973.3.2051_25.peg or 526973.3.2052_24.peg or 526973.3.2053_23.peg or 526973.3.679_25.peg | -
L-threonine reversible transport via proton symport | proton [extracellular space] + L-threonine [extracellular space] <-> proton [cytosol] + L-threonine [cytosol] | several | - | - | -
trehalose transport via PEP:Pyr PTS | Phosphoenolpyruvate [cytosol] + Trehalose [extracellular space] -> Pyruvate [cytosol] + alpha,alpha-Trehalose 6-phosphate [cytosol] | several | 2.7.1.69 | BCERE0001_RS02900 and unknown gene and BCERE0001_RS18995 and BCERE0001_RS02900 | -
uracil transport in via proton symport | proton [extracellular space] + uracil [extracellular space] -> proton [cytosol] + uracil [cytosol] | several | - | BCERE0001_RS18160 | -
Uridine Transport in via Proton Symport Reversible | proton [extracellular space] + Uridine [extracellular space] <-> proton [cytosol] + Uridine [cytosol] | several | - | BCERE0001_RS24900 or BCERE0001_RS02775 | -
L-valine transport via ABC system | ATP [cytosol] + Water [cytosol] + L-valine [extracellular space] -> ADP [cytosol] + proton [cytosol] + hydrogenphosphate [cytosol] + L-valine [cytosol] | several | - | 526973.3.3231_26.peg or 526973.3.3232_23.peg or 526973.3.3233_24.peg or 526973.3.3234_25.peg or 526973.3.3235_22.peg | -
L-valine reversible transport via proton symport | proton [extracellular space] + L-valine [extracellular space] <-> proton [cytosol] + L-valine [cytosol] | several | - | BCERE0001_RS21650 or BCERE0001_RS03915 or BCERE0001_RS03230 or BCERE0001_RS09730 or BCERE0001_RS06930 | -
L-Valine Transport in via Sodium Symport | Sodium [extracellular space] + L-valine [extracellular space] -> Sodium [cytosol] + L-valine [cytosol] | several | - | 526973.3.1940_27.peg or 526973.3.1941_28.peg or 526973.3.2142_27.peg or 526973.3.2778_27.peg or 526973.3.3254_27.peg or 526973.3.3255_27.peg or 526973.3.3400_27.peg | -
xanthine transport in via proton symport | proton [extracellular space] + Xanthine [extracellular space] -> proton [cytosol] + Xanthine [cytosol] | several | - | 526973.3.1303.peg or 526973.3.2909.peg | -
Major Facilitator (Mfs) Tcdb:2.A.18.6.3 | L-glutamate [extracellular space] + Sodium [extracellular space] -> L-glutamate [cytosol] + Sodium [cytosol] | several | - | BCERE0001_RS06660 or BCERE0001_RS24815 | -
Major Facilitator(MFS) TCDB:2.A.1.14.6 | Chloride [extracellular space] <-> Chloride [cytosol] | several | - | - | -
Major Facilitator (Mfs) Tcdb:2.A.18.8.1 | proton [extracellular space] + L-serine [extracellular space] -> proton [cytosol] + L-serine [cytosol] | several | - | BCERE0001_RS03245 or BCERE0001_RS15665 | -
Major Facilitator (Mfs) Tcdb:2.A.1.44.1 | L-serine [extracellular space] <-> L-serine [cytosol] | several | - | 526973.3.4653_11.peg | -
7-Aminoclonazepam transport, reversible, hypothetical reaction | 7-Aminoclonazepam [extracellular space] <-> 7-Aminoclonazepam [cytosol] | several | - | - | -
7-Amino Nitrozepam transport, reversible, hypothetical reaction | 7-Amino Nitrozepam [extracellular space] <-> 7-Amino Nitrozepam [cytosol] | several | - | - | -
Chloramphenicol transport, reversible, hypothetical reaction | Chloramphenicol [extracellular space] <-> Chloramphenicol [cytosol] | several | - | - | -
Clonazepam transport, reversible, hypothetical reaction | Clonazepam [extracellular space] <-> Clonazepam [cytosol] | several | - | - | -
Nitrosochloramphenicol transport, reversible, hypothetical reaction | Nitrosochloramphenicol [extracellular space] <-> Nitrosochloramphenicol [cytosol] | several | - | - | -
Nitrazepam transport, reversible, hypothetical reaction | Nitrazepam, Benzalin, Neozepam [extracellular space] <-> Nitrazepam, Benzalin, Neozepam [cytosol] | several | - | - | -
Copper transport via ABC system | ATP [cytosol] + Cu2+ [extracellular space] + Water [cytosol] -> ADP [cytosol] + Cu2+ [cytosol] + proton [cytosol] + hydrogenphosphate [cytosol] | several | 3.6.3.4 | BCERE0001_RS17750 or BCERE0001_RS02010 | -
Copper export via ATPase | ATP [cytosol] + Cu2+ [cytosol] + Water [cytosol] -> ADP [cytosol] + Cu2+ [extracellular space] + proton [cytosol] + hydrogenphosphate [cytosol] | several | 3.6.3, 3.6.3.4 | BCERE0001_RS02010 or BCERE0001_RS17750 | -
magnesium transport via ABC system | ATP [cytosol] + Water [cytosol] + magnesium [extracellular space] -> ADP [cytosol] + proton [cytosol] + magnesium [cytosol] + hydrogenphosphate [cytosol] | several | 3.6.3.2 | - | -
magnesium transport in/out via permease (no H+) | magnesium [cytosol] <-> magnesium [extracellular space] | several | - | (WP_000964968.1 or WP_000932396.1) or (WP_001998197.1 or BCERE0001_RS19390 or BCERE0001_RS09790) | -
D-ribose transport out via ABC system | ATP [cytosol] + Water [cytosol] + D-ribose [cytosol] -> ADP [cytosol] + proton [cytosol] + hydrogenphosphate [cytosol] + D-ribose [extracellular space] | several | - | BCERE0001_RS03115 and BCERE0001_RS03100 and (BCERE0001_RS03110 or BCERE0001_RS14610) and (BCERE0001_RS03105 or BCERE0001_RS14605) | -
D-ribose transport via ABC system | ATP [cytosol] + Water [cytosol] + D-ribose [extracellular space] -> ADP [cytosol] + proton [cytosol] + hydrogenphosphate [cytosol] + D-ribose [cytosol] | several | 3.6.3.17 | BCERE0001_RS03100 and BCERE0001_RS03115 and (BCERE0001_RS14605 or BCERE0001_RS03105) and (BCERE0001_RS14610 or BCERE0001_RS03110) | -
Succinate transport via diffusion | Succinate [cytosol] <-> Succinate [extracellular space] | several | - | - | -
succinate transport via proton symport (2 H) | 2 proton [extracellular space] + Succinate [extracellular space] -> 2 proton [cytosol] + Succinate [cytosol] | several | - | BCERE0001_RS16600 | -

Subsystem: Transport, extracellular